ethylene biosynthesis II (microbes) in an organism or community that the file does not name
Subsystem of Fischerella-sp-NIES-3754 (paromita98/RECONSTRUCTION-OF-GENOME-SCALE-METABOLIC-MODEL), a genome-scale metabolic model of an organism or community that the file does not name. It holds 7 reactions and 3 genes.

- H2O + NAD + L-Glutamate5-semialdehyde => 2 H+ + NADH + L-Glutamate in the cytosol. L-Glutamate 5-semialdehyde:NAD+ oxidoreductase (EC 1.2.1.88, 1.5.1.12), encoded by NZ_AP017305_1_2874649_2876100 or NZ_AP017305_1_5547849_5546341 or NZ_AP017305_1_5583304_5581871.
- L-Glutamate5-semialdehyde => H2O + H+ + 1-Pyrroline-5-carboxylate in the cytosol. L-glutamate 5-semialdehyde dehydratase (spontaneous), no gene assigned.
- 2 H2O + NAD + 1-Pyrroline-5-carboxylate => H+ + NADH + L-Glutamate in the cytosol. (S)-1-pyrroline-5-carboxylate:NAD+ oxidoreductase (EC 1.2.1.88, 1.5.1.12), encoded by NZ_AP017305_1_2874649_2876100 or NZ_AP017305_1_5547849_5546341 or NZ_AP017305_1_5583304_5581871.
- 2 H2O + NADP + 1-Pyrroline-5-carboxylate => H+ + L-Glutamate + NADPH in the cytosol. (S)-1-pyrroline-5-carboxylate:NADP+ oxidoreductase (EC 1.2.1.88, 1.5.1.12), encoded by NZ_AP017305_1_2874649_2876100 or NZ_AP017305_1_5547849_5546341 or NZ_AP017305_1_5583304_5581871.
- 2 H2O + NAD + 3-Hydroxy-L-1-pyrroline-5-carboxylate <=> H+ + NADH + 4-Hydroxy-L-glutamate in the cytosol. L-1-Pyrroline-3-hydroxy-5-carboxylate:NAD+ oxidoreductase (EC 1.2.1.88, 1.5.1.12), encoded by NZ_AP017305_1_2874649_2876100 or NZ_AP017305_1_5547849_5546341 or NZ_AP017305_1_5583304_5581871.
- 2 H2O + NADP + 3-Hydroxy-L-1-pyrroline-5-carboxylate <=> H+ + NADPH + 4-Hydroxy-L-glutamate in the cytosol. L-1-Pyrroline-3-hydroxy-5-carboxylate:NADP+ oxidoreductase (EC 1.2.1.88, 1.5.1.12), encoded by NZ_AP017305_1_2874649_2876100 or NZ_AP017305_1_5547849_5546341 or NZ_AP017305_1_5583304_5581871.
- 2 H+ + NADH + 4-Hydroxy-L-glutamate <=> H2O + NAD + L-4-Hydroxyglutamatesemialdehyde in the cytosol. L-erythro-4-Hydroxyglutamate:NAD+ oxidoreductase (EC 1.2.1.88, 1.5.1.12), encoded by NZ_AP017305_1_2874649_2876100 or NZ_AP017305_1_5547849_5546341 or NZ_AP017305_1_5583304_5581871.